A KEGG organism pathway
Organism: Geothrix sp. PMB-07 (Prokaryotes > Bacteria > Acidobacteriota > Geothrix)
The steps and any description are KEGG's general ones. This genome's genes are matched to them by orthology.
Only part of this genome's gene assignments is listed here. (part 4 of 5)

## Further reactions
  Acetate <=> Acetyl-CoA. ATP + Acetate + CoA <=> AMP + Diphosphate + Acetyl-CoA (R00235, EC 6.2.1.1). Catalysed by acetyl-CoA synthetase: acs (Q9293_04625), acs (Q9293_17265).
  2-Oxo-3-hydroxy-4-phosphobutanoate <=> O-Phospho-4-hydroxy-L-threonine. O-Phospho-4-hydroxy-L-threonine + 2-Oxoglutarate <=> 2-Oxo-3-hydroxy-4-phosphobutanoate + L-Glutamate (R05085, EC 2.6.1.52). Catalysed by phosphoserine aminotransferase: serC (Q9293_03250).
  IMP <=> Inosine. IMP + H2O <=> Inosine + Orthophosphate (R01126, EC 3.1.3.5). Catalysed by 5'-nucleotidase: Q9293_07650, Q9293_10545; 5'/3'-nucleotidase: surE (Q9293_13725).
  AMP <=> Adenosine. AMP + H2O <=> Adenosine + Orthophosphate (R00183, EC 3.1.3.5). Catalysed by 5'-nucleotidase: Q9293_07650, Q9293_10545; 5'/3'-nucleotidase: surE.
  Adenosine <=> Inosine. Adenosine + H2O <=> Inosine + Ammonia (R01560, EC 3.5.4.4). Catalysed by adenosine deaminase: add (Q9293_04935).
  Thiamin monophosphate <=> Thiamine. Thiamin monophosphate + H2O <=> Thiamine + Orthophosphate (R02135, EC 3.1.3.100). Catalysed by ribosome biogenesis GTPase / thiamine phosphate phosphatase: rsgA (Q9293_17520).
  L-Tryptophan <=> Tryptamine. L-Tryptophan <=> Tryptamine + CO2 (R00685, EC 4.1.1.105, 4.1.1.28). Catalysed by aromatic-L-amino-acid/L-tryptophan decarboxylase: Q9293_12505.
  2-trans,6-trans-Farnesal <=> Farnesoic acid. 2-trans,6-trans-Farnesal + NAD+ + H2O <=> Farnesoic acid + NADH + H+ (R08146, EC 1.2.1.3). Catalysed by aldehyde dehydrogenase (NAD+): Q9293_08840.
  L-Threonine <=> 2-Oxobutanoate. L-Threonine <=> 2-Oxobutanoate + Ammonia (R00996, EC 4.3.1.19). Catalysed by threonine dehydratase: ilvA (Q9293_09645).
  (Gal)1 (GlcNAc)2 (S)1 <=> (Gal)1 (GlcNAc)1 (S)1. G13074 + H2O <=> G01391 + N-Acetyl-D-glucosamine (R07809, EC 3.2.1.52). Catalysed by hexosaminidase: Q9293_08905.
  (Gal)1 (GlcNAc)2 (S)2 <=> (Gal)1 (GlcNAc)1 (S)1. G13073 + H2O <=> G01391 + N-Acetyl-D-glucosamine 6-sulfate (R07810, EC 3.2.1.52). Catalysed by hexosaminidase: Q9293_08905.
  7,8-Dihydroneopterin 3'-triphosphate <=> 6-Pyruvoyltetrahydropterin. 7,8-Dihydroneopterin 3'-triphosphate <=> 6-Pyruvoyltetrahydropterin + Triphosphate (R04286, EC 4.2.3.12). Catalysed by 6-pyruvoyltetrahydropterin/6-carboxytetrahydropterin synthase: Q9293_01435.
  L-Tyrosine <=> Tyramine. L-Tyrosine <=> Tyramine + CO2 (R00736, EC 4.1.1.28). Catalysed by aromatic-L-amino-acid/L-tryptophan decarboxylase: Q9293_12505.
  Ammonia <=> L-Glutamine. ATP + L-Glutamate + Ammonia <=> ADP + Orthophosphate + L-Glutamine (R00253, EC 6.3.1.2). Catalysed by glutamine synthetase: Q9293_05685, Q9293_13925, Q9293_17465.
  Anthranilate <=> N-(5-Phospho-D-ribosyl)anthranilate. N-(5-Phospho-D-ribosyl)anthranilate + Diphosphate <=> Anthranilate + 5-Phospho-alpha-D-ribose 1-diphosphate (R01073, EC 2.4.2.18). Catalysed by anthranilate phosphoribosyltransferase: trpD (Q9293_10520).
  Indoleglycerol phosphate <=> L-Tryptophan. L-Serine + Indoleglycerol phosphate <=> L-Tryptophan + D-Glyceraldehyde 3-phosphate + H2O (R02722, EC 4.2.1.20). Catalysed by tryptophan synthase alpha chain: trpA; tryptophan synthase beta chain: trpB.
  (2R)-3-Sulfolactate <=> 3-Sulfopyruvate. (2R)-3-Sulfolactate + NAD+ <=> 3-Sulfopyruvate + NADH + H+ (R07136, EC 1.1.1.37). Catalysed by malate dehydrogenase: Q9293_09600.
  N-Acetylornithine <=> L-Ornithine. N-Acetylornithine + H2O <=> Acetate + L-Ornithine (R00669, EC 3.5.1.16). Catalysed by acetylornithine deacetylase: Q9293_17130.
  L-Tyrosine <=> 3-(4-Hydroxyphenyl)pyruvate. L-Tyrosine + 2-Oxoglutarate <=> 3-(4-Hydroxyphenyl)pyruvate + L-Glutamate (R00734, EC 2.6.1.1, 2.6.1.57, 2.6.1.9). Catalysed by aspartate aminotransferase: Q9293_12525; histidinol-phosphate aminotransferase: hisC, Q9293_10245; aromatic-amino-acid transaminase: Q9293_01760.
  3-(4-Hydroxyphenyl)pyruvate <=> Homogentisate. 3-(4-Hydroxyphenyl)pyruvate + Oxygen <=> Homogentisate + CO2 (R02521, EC 1.13.11.27). Catalysed by 4-hydroxyphenylpyruvate dioxygenase: hppD (Q9293_02395), hppD (Q9293_16050).
  O-Phospho-L-homoserine <=> L-Threonine. O-Phospho-L-homoserine + H2O <=> L-Threonine + Orthophosphate (R01466, EC 4.2.3.1). Catalysed by threonine synthase: thrC (Q9293_01685).
  L-Ribulose 5-phosphate <=> D-Xylulose 5-phosphate (R05850, EC 5.1.3.4). Catalysed by L-ribulose-5-phosphate 4-epimerase: araD (Q9293_14600).
  (8S)-3',8-Cyclo-7,8-dihydroguanosine 5'-triphosphate <=> Precursor Z. (8S)-3',8-Cyclo-7,8-dihydroguanosine 5'-triphosphate + H2O <=> Precursor Z + Diphosphate (R11372, EC 4.6.1.17). Catalysed by cyclic pyranopterin monophosphate synthase: moaC (Q9293_17245).
  L-Serine <=> Pyruvate. L-Serine <=> Pyruvate + Ammonia (R00220, EC 4.3.1.17, 4.3.1.19). Catalysed by L-serine dehydratase: Q9293_06620; threonine dehydratase: ilvA.
  3-Aminopropanal <=> beta-Alanine. 3-Aminopropanal + NAD+ + H2O <=> beta-Alanine + NADH + H+ (R00904, EC 1.2.1.3). Catalysed by aldehyde dehydrogenase (NAD+): Q9293_08840.
  8-Amino-7-(carboxyamino)nonanoate <=> Dethiobiotin. 8-Amino-7-(carboxyamino)nonanoate + ATP <=> Dethiobiotin + ADP + Orthophosphate (R12934, EC 6.3.3.3). Catalysed by dethiobiotin synthetase: bioD.
  dTDP-glucose <=> dTDP-4-oxo-6-deoxy-D-glucose. dTDP-glucose <=> dTDP-4-oxo-6-deoxy-D-glucose + H2O (R06513, EC 4.2.1.46). Catalysed by dTDP-glucose 4,6-dehydratase: rfbB (Q9293_16570).
  1D-myo-Inositol 3-phosphate <=> myo-Inositol. 1D-myo-Inositol 3-phosphate + H2O <=> myo-Inositol + Orthophosphate (R01187, EC 3.1.3.25). Catalysed by myo-inositol-1(or 4)-monophosphatase: Q9293_05605.
  N4-Acetylaminobutanal <=> 4-Acetamidobutanoate. N4-Acetylaminobutanal + NAD+ + H2O <=> 4-Acetamidobutanoate + NADH + H+ (R05050, EC 1.2.1.3). Catalysed by aldehyde dehydrogenase (NAD+): Q9293_08840.
  5-Hydroxy-L-tryptophan <=> Serotonin. 5-Hydroxy-L-tryptophan <=> Serotonin + CO2 (R02701, EC 4.1.1.28). Catalysed by aromatic-L-amino-acid/L-tryptophan decarboxylase: Q9293_12505.
  3,4-Dihydroxy-L-phenylalanine <=> Dopamine. 3,4-Dihydroxy-L-phenylalanine <=> Dopamine + CO2 (R02080, EC 4.1.1.28). Catalysed by aromatic-L-amino-acid/L-tryptophan decarboxylase: Q9293_12505.
  L-Glutamate <=> L-Glutamyl 5-phosphate. ATP + L-Glutamate <=> ADP + L-Glutamyl 5-phosphate (R00239, EC 2.7.2.11). Catalysed by glutamate 5-kinase: proB (Q9293_12515).
  Sulfate <=> Adenylyl sulfate. ATP + Sulfate <=> Diphosphate + Adenylyl sulfate (R00529, EC 2.7.7.4). Catalysed by sulfate adenylyltransferase subunit 2: cysD (Q9293_15885).
  2,5-Dioxopentanoate <=> 2-Oxoglutarate. 2,5-Dioxopentanoate + NADP+ + H2O <=> 2-Oxoglutarate + NADPH + H+ (R00264, EC 1.2.1.3). Catalysed by aldehyde dehydrogenase (NAD+): Q9293_08840.
  GMP <=> Guanosine. GMP + H2O <=> Guanosine + Orthophosphate (R01227, EC 3.1.3.5). Catalysed by 5'-nucleotidase: Q9293_07650, Q9293_10545; 5'/3'-nucleotidase: surE.
  Sedoheptulose 7-phosphate <=> D-glycero-alpha-D-manno-Heptose 7-phosphate (R09769, EC 5.3.1.28). Catalysed by D-sedoheptulose 7-phosphate isomerase: gmhA.
  1,6-Anhydro-N-acetyl-beta-muramate <=> N-Acetylmuramic acid 6-phosphate. ATP + 1,6-Anhydro-N-acetyl-beta-muramate + H2O <=> ADP + N-Acetylmuramic acid 6-phosphate (R12755, EC 2.7.1.170). Catalysed by anhydro-N-acetylmuramic acid kinase: Q9293_06095.
  3-Phosphonooxypyruvate <=> O-Phospho-L-serine. O-Phospho-L-serine + 2-Oxoglutarate <=> 3-Phosphonooxypyruvate + L-Glutamate (R04173, EC 2.6.1.52). Catalysed by phosphoserine aminotransferase: serC.
  Prephenate <=> L-Arogenate. Oxaloacetate + L-Arogenate <=> L-Aspartate + Prephenate (R01731, EC 2.6.1.57). Catalysed by aromatic-amino-acid transaminase: Q9293_01760.
  alpha-D-Glucose 6-phosphate <=> D-Glucose 1-phosphate. D-Glucose 1-phosphate <=> alpha-D-Glucose 6-phosphate (R00959, EC 5.4.2.2). Catalysed by phosphoglucomutase: Q9293_10375.
  L-Arogenate <=> L-Phenylalanine. L-Arogenate <=> L-Phenylalanine + H2O + CO2 (R00691, EC 4.2.1.51). Catalysed by chorismate mutase / prephenate dehydratase: pheA.
  L-Glutamate 5-semialdehyde <=> L-Glutamate. L-Glutamate 5-semialdehyde + NADP+ + H2O <=> L-Glutamate + NADPH + H+ (R13148, EC 1.2.1.88). Catalysed by 1-pyrroline-5-carboxylate dehydrogenase: pruA (Q9293_02270).
  UDP-glucuronate <=> UDP-D-xylose. UDP-glucuronate <=> UDP-D-xylose + CO2 (R01384, EC 4.1.1.35). Catalysed by UDP-glucuronate decarboxylase: Q9293_07875.
  UDP-N-acetyl-alpha-D-glucosamine <=> UDP-N-acetyl-D-mannosamine (R00420, EC 5.1.3.14). Catalysed by UDP-N-acetylglucosamine 2-epimerase (non-hydrolysing): wecB (Q9293_07175), wecB (Q9293_16485).
  Hexadecanoic acid <=> Palmitoyl-CoA. ATP + Hexadecanoic acid + CoA <=> AMP + Palmitoyl-CoA + Diphosphate (R01280, EC 6.2.1.3). Catalysed by long-chain-fatty-acid---CoA ligase: Q9293_07935.
  Ubiquinone + NADH + H+ => Ubiquinol + NAD+. Ubiquinone + NADH + H+ + 4 H+ <=> Ubiquinol + NAD+ + 4 H+ (R11945, EC 7.1.1.2). Catalysed by NADH-quinone oxidoreductase subunit E: Q9293_01590; NADH-quinone oxidoreductase subunit I: Q9293_02675; NADH-quinone oxidoreductase subunit K: nuoK (Q9293_02685), nuoK (Q9293_12740); NADH-quinone oxidoreductase subunit L: nuoL (Q9293_02690), nuoL (Q9293_12735); NADH-quinone oxidoreductase subunit M: Q9293_02695; NADH-quinone oxidoreductase subunit N: Q9293_02700.
  2-Oxoadipate <=> Glutaryl-CoA. 2-Oxoadipate + CoA + NAD+ <=> Glutaryl-CoA + CO2 + NADH + H+ (R01933, EC 1.2.1.-). Catalysed by dihydrolipoyl dehydrogenase: lpdA; 2-oxoglutarate dehydrogenase E2 component (dihydrolipoamide succinyltransferase): Q9293_07365.
  Malonyl-[acyl-carrier protein] + Hexadecanoyl-[acp] <=> 3-Oxostearoyl-[acp]. Hexadecanoyl-[acp] + Malonyl-[acyl-carrier protein] <=> 3-Oxostearoyl-[acp] + Acyl-carrier protein + CO2 (R07762, EC 2.3.1.179). Catalysed by 3-oxoacyl-[acyl-carrier-protein] synthase II: fabF.
  (3R)-3-Hydroxyoctadecanoyl-[acyl-carrier protein] <=> (2E)-Octadecenoyl-[acp]. (3R)-3-Hydroxyoctadecanoyl-[acyl-carrier protein] <=> (2E)-Octadecenoyl-[acp] + H2O (R07764, EC 2.3.1.-, 4.2.1.-). Catalysed by 3-hydroxyacyl-[acyl-carrier-protein] dehydratase: fabZ.
  Pantetheine 4'-phosphate <=> Dephospho-CoA. Dephospho-CoA + H2O <=> Pantetheine 4'-phosphate + AMP (R03036, EC 3.6.1.9). Catalysed by nucleoside triphosphate diphosphatase: mazG (Q9293_06445).
  Butanoyl-CoA <=> Acetoacetyl-CoA. Butanoyl-CoA + Acetoacetate <=> Butanoic acid + Acetoacetyl-CoA (R01365, EC 2.8.3.9). Catalysed by acetate CoA/acetoacetate CoA-transferase beta subunit: Q9293_15595.
  Acetoacetyl-CoA <=> Acetoacetate. Acetoacetyl-CoA + Acetate <=> Acetoacetate + Acetyl-CoA (R01359, EC 2.8.3.8). Catalysed by acetate CoA/acetoacetate CoA-transferase beta subunit: Q9293_15595.
  Acetoacetyl-CoA <=> (S)-3-Hydroxybutanoyl-CoA. (S)-3-Hydroxybutanoyl-CoA + NADP+ <=> Acetoacetyl-CoA + NADPH + H+ (R01976, EC 1.1.1.157). Catalysed by 3-hydroxybutyryl-CoA dehydrogenase: Q9293_07105, Q9293_07420, Q9293_09950.
  Propanoyl-CoA <=> Propanoyl phosphate. Propanoyl-CoA + Orthophosphate <=> Propanoyl phosphate + CoA (R00921, EC 2.3.1.8). Catalysed by phosphate acetyltransferase: pta.
  Succinate <=> Fumarate. Succinate + 2 Ferricytochrome c <=> Fumarate + 2 Ferrocytochrome c (R13137, EC 1.3.2.4). Catalysed by fumarate reductase (cytochrome): Q9293_09155.
  Fumarate <=> L-Aspartate. L-Aspartate <=> Fumarate + Ammonia (R00490, EC 4.3.1.1). Catalysed by aspartate ammonia-lyase: Q9293_00215.
  L-Glutamate <=> L-Glutamine. L-Glutamine + H2O <=> L-Glutamate + Ammonia (R00256, EC 3.5.1.2, 6.3.5.5). Catalysed by glutaminase: Q9293_03035; carbamoyl-phosphate synthase large subunit: Q9293_05650, carB; carbamoyl-phosphate synthase small subunit: carA; phosphoribosylformylglycinamidine synthase subunit PurQ / glutaminase: purQ.
  2-Oxoglutaramate <=> 2-Oxoglutarate. 2-Oxoglutaramate + H2O <=> 2-Oxoglutarate + Ammonia (R00269, EC 3.5.1.3). Catalysed by omega-amidase: Q9293_12395.
  L-Glutamate <=> D-Glutamate (R00260, EC 5.1.1.3). Catalysed by glutamate racemase: murI (Q9293_17895).
  2-Oxoglutarate <=> L-Glutamate. 2 L-Glutamate + NADP+ <=> L-Glutamine + 2-Oxoglutarate + NADPH + H+ (R00114, EC 1.4.1.13). Catalysed by glutamate synthase (NADPH) small chain: gltA.
  L-Glutamate <=> (S)-1-Pyrroline-5-carboxylate. (S)-1-Pyrroline-5-carboxylate + NAD+ + 2 H2O <=> L-Glutamate + NADH + H+ (R00707, EC 1.2.1.88). Catalysed by 1-pyrroline-5-carboxylate dehydrogenase: pruA.
  2-Oxoglutarate <=> L-Glutamate. L-Glutamate + NAD+ + H2O <=> 2-Oxoglutarate + Ammonia + NADH + H+ (R00243, EC 1.4.1.3). Catalysed by glutamate dehydrogenase (NAD(P)+): Q9293_17050.
  (4R)-4-Hydroxy-2-oxoglutarate <=> L-erythro-4-Hydroxyglutamate. L-erythro-4-Hydroxyglutamate + 2-Oxoglutarate <=> (4R)-4-Hydroxy-2-oxoglutarate + L-Glutamate (R05052, EC 2.6.1.1). Catalysed by aspartate aminotransferase: Q9293_12525.
  L-erythro-4-Hydroxyglutamate <=> L-1-Pyrroline-3-hydroxy-5-carboxylate. L-1-Pyrroline-3-hydroxy-5-carboxylate + NAD+ + 2 H2O <=> L-erythro-4-Hydroxyglutamate + NADH + H+ (R04444, EC 1.2.1.88). Catalysed by 1-pyrroline-5-carboxylate dehydrogenase: pruA.
  L-erythro-4-Hydroxyglutamate <=> L-1-Pyrroline-3-hydroxy-5-carboxylate. L-1-Pyrroline-3-hydroxy-5-carboxylate + NADP+ + 2 H2O <=> L-erythro-4-Hydroxyglutamate + NADPH + H+ (R04445, EC 1.2.1.88). Catalysed by 1-pyrroline-5-carboxylate dehydrogenase: pruA.
  L-erythro-4-Hydroxyglutamate <=> L-4-Hydroxyglutamate semialdehyde. L-erythro-4-Hydroxyglutamate + NADH + H+ <=> L-4-Hydroxyglutamate semialdehyde + NAD+ + H2O (R05051, EC 1.2.1.88). Catalysed by 1-pyrroline-5-carboxylate dehydrogenase: pruA.
  Glyoxylate <=> Glycolate. Glycolate + Acceptor <=> Glyoxylate + Reduced acceptor (R00476, EC 1.1.99.14). Catalysed by glycolate dehydrogenase FAD-linked subunit: Q9293_01705.
  L-Threonine <=> L-2-Amino-3-oxobutanoic acid. L-Threonine + NAD+ <=> L-2-Amino-3-oxobutanoic acid + NADH + H+ (R01465, EC 1.1.1.103). Catalysed by threonine 3-dehydrogenase: tdh (Q9293_09420).
  Ammonia <=> Carbamoyl phosphate. ATP + Ammonia + HCO3- <=> ADP + Carbamoyl phosphate + H2O (R00150, EC 2.7.2.2). Catalysed by carbamate kinase: Q9293_11365.
  Acetate <=> Acetyl adenylate. ATP + Acetate <=> Diphosphate + Acetyl adenylate (R00316, EC 6.2.1.1). Catalysed by acetyl-CoA synthetase: acs.
  Acetyl adenylate <=> Acetyl-CoA. Acetyl adenylate + CoA <=> AMP + Acetyl-CoA (R00236, EC 6.2.1.1). Catalysed by acetyl-CoA synthetase: acs.
  Acetaldehyde <=> Acetate. Acetaldehyde + NAD+ + H2O <=> Acetate + NADH + H+ (R00710, EC 1.2.1.3). Catalysed by aldehyde dehydrogenase (NAD+): Q9293_08840.
  Pyruvate <=> (R)-Lactate. (R)-Lactate + Acceptor <=> Pyruvate + Reduced acceptor (R00297, EC 1.1.99.6). Catalysed by D-lactate dehydrogenase: Q9293_09175.
  L-Cysteate <=> 3-Sulfopyruvate. L-Cysteate + 2-Oxoglutarate <=> 3-Sulfopyruvate + L-Glutamate (R02433, EC 2.6.1.1). Catalysed by aspartate aminotransferase: Q9293_12525.
  3-Sulfinylpyruvate <=> 3-Sulfino-L-alanine. 3-Sulfino-L-alanine + 2-Oxoglutarate <=> 3-Sulfinylpyruvate + L-Glutamate (R02619, EC 2.6.1.1). Catalysed by aspartate aminotransferase: Q9293_12525.
  Mercaptopyruvate <=> L-Cysteine. L-Cysteine + 2-Oxoglutarate <=> Mercaptopyruvate + Glutamate (R00896, EC 2.6.1.1). Catalysed by aspartate aminotransferase: Q9293_12525.
  Phosphoenolpyruvate <=> Pyruvate. Nucleoside triphosphate + Pyruvate <=> NDP + Phosphoenolpyruvate (R02320, EC 2.7.1.40). Catalysed by pyruvate kinase: pyk.
  Oxaloacetate <=> L-Aspartate. L-Aspartate + H2O + Oxygen <=> Oxaloacetate + Ammonia + Hydrogen peroxide (R00357, EC 1.4.3.16). Catalysed by L-aspartate oxidase: nadB.
  2-Oxoglutarate <=> Succinyl-CoA. 2-Oxoglutarate + CoA + NAD+ <=> Succinyl-CoA + CO2 + NADH + H+ (R08549, EC 1.2.1.105). Catalysed by dihydrolipoyl dehydrogenase: lpdA; 2-oxoglutarate dehydrogenase E2 component (dihydrolipoamide succinyltransferase): Q9293_07365.
  D-Glutamate <=> D-Glutamine. D-Glutamine + H2O <=> D-Glutamate + Ammonia (R01579, EC 3.5.1.2). Catalysed by glutaminase: Q9293_03035; phosphoribosylformylglycinamidine synthase subunit PurQ / glutaminase: purQ.
  4-Hydroxybutanoic acid <=> Succinate semialdehyde. 4-Hydroxybutanoic acid + NAD+ <=> Succinate semialdehyde + NADH + H+ (R01644, EC 1.1.1.61). Catalysed by 4-hydroxybutyrate dehydrogenase: Q9293_18170.
  (S)-Methylmalonate semialdehyde <=> Methylmalonate. (S)-Methylmalonate semialdehyde + NAD+ + H2O <=> Methylmalonate + NADH + H+ (R03869, EC 1.2.1.3). Catalysed by aldehyde dehydrogenase (NAD+): Q9293_08840.
  Phenylpyruvate <=> 2-Hydroxyphenylacetate. Phenylpyruvate + Oxygen <=> 2-Hydroxyphenylacetate + CO2 (R01372, EC 1.13.11.27). Catalysed by 4-hydroxyphenylpyruvate dioxygenase: hppD.
  2-Phenylacetamide <=> Phenylacetic acid. 2-Phenylacetamide + H2O <=> Phenylacetic acid + Ammonia (R02540, EC 3.5.1.4). Catalysed by amidase: Q9293_05485.
  L-Phenylalanine <=> Phenethylamine. L-Phenylalanine <=> Phenethylamine + CO2 (R00699, EC 4.1.1.28). Catalysed by aromatic-L-amino-acid/L-tryptophan decarboxylase: Q9293_12505.
  L-Phenylalanine <=> L-Tyrosine. Tetrahydrobiopterin + L-Phenylalanine + Oxygen <=> Dihydrobiopterin + L-Tyrosine + H2O (R01795, EC 1.14.16.1). Catalysed by phenylalanine-4-hydroxylase: Q9293_10705.
  Itaconate <=> Itaconyl-CoA. ATP + Itaconate + CoA <=> ADP + Orthophosphate + Itaconyl-CoA (R02404, EC 6.2.1.5). Catalysed by succinyl-CoA synthetase alpha subunit: sucD; succinyl-CoA synthetase beta subunit: sucC.
  D-Fructose 6-phosphate <=> D-Fructose 1,6-bisphosphate. Diphosphate + D-Fructose 6-phosphate <=> Orthophosphate + D-Fructose 1,6-bisphosphate (R00764, EC 2.7.1.90). Catalysed by ATP-dependent phosphofructokinase / diphosphate-dependent phosphofructokinase: Q9293_06510.
  GTP <=> GMP. GTP + H2O <=> GMP + Diphosphate (R00426, EC 3.6.1.9). Catalysed by nucleoside triphosphate diphosphatase: mazG.
  Guanosine 3'-diphosphate 5'-triphosphate <=> Guanosine 3',5'-bis(diphosphate). Guanosine 3'-diphosphate 5'-triphosphate + H2O <=> Guanosine 3',5'-bis(diphosphate) + Orthophosphate (R03409, EC 3.6.1.11, 3.6.1.40). Catalysed by exopolyphosphatase / guanosine-5'-triphosphate,3'-diphosphate pyrophosphatase: Q9293_08865.
  GDP <=> GTP. GTP + Pyruvate <=> GDP + Phosphoenolpyruvate (R00430, EC 2.7.1.40). Catalysed by pyruvate kinase: pyk.
  Guanine <=> GMP. GMP + Diphosphate <=> Guanine + 5-Phospho-alpha-D-ribose 1-diphosphate (R01229, EC 2.4.2.8). Catalysed by hypoxanthine phosphoribosyltransferase: hpt (Q9293_06175).
  Xanthine <=> Xanthosine 5'-phosphate. Xanthosine 5'-phosphate + Diphosphate <=> Xanthine + 5-Phospho-alpha-D-ribose 1-diphosphate (R02142, EC 2.4.2.8). Catalysed by hypoxanthine phosphoribosyltransferase: hpt.
  Xanthosine 5'-phosphate <=> Xanthosine. Xanthosine 5'-phosphate + H2O <=> Xanthosine + Orthophosphate (R02719, EC 3.1.3.5). Catalysed by 5'-nucleotidase: Q9293_07650, Q9293_10545; 5'/3'-nucleotidase: surE.
  dGTP <=> dGMP. dGTP + H2O <=> dGMP + Diphosphate (R01855, EC 3.6.1.-). Catalysed by XTP/dITP diphosphohydrolase: rdgB (Q9293_02025).
  Deoxyguanosine <=> dGMP. dGMP + H2O <=> Deoxyguanosine + Orthophosphate (R01968, EC 3.1.3.5). Catalysed by 5'-nucleotidase: Q9293_07650, Q9293_10545; 5'/3'-nucleotidase: surE.
  GTP <=> dGTP. GTP + Formate <=> dGTP + CO2 + H2O (R11633, EC 1.1.98.6). Catalysed by ribonucleoside-triphosphate reductase (formate): Q9293_14725.
  Tetrahydrofolate <=> 10-Formyltetrahydrofolate. 10-Formyltetrahydrofolate + H2O <=> Formate + Tetrahydrofolate (R00944, EC 3.5.1.10). Catalysed by formyltetrahydrofolate deformylase: purU (Q9293_15670).
  ATP <=> AMP. ATP + H2O <=> AMP + Diphosphate (R00087, EC 3.6.1.9). Catalysed by nucleoside triphosphate diphosphatase: mazG.
  dATP <=> dADP. dATP + Pyruvate <=> dADP + Phosphoenolpyruvate (R01138, EC 2.7.1.40). Catalysed by pyruvate kinase: pyk.
  dADP <=> dAMP. ATP + dAMP <=> ADP + dADP (R01547, EC 2.7.4.3). Catalysed by adenylate kinase: Q9293_17320.
  dAMP <=> Deoxyadenosine. dAMP + H2O <=> Deoxyadenosine + Orthophosphate (R02088, EC 3.1.3.5). Catalysed by 5'-nucleotidase: Q9293_07650, Q9293_10545; 5'/3'-nucleotidase: surE.
  Deoxyadenosine <=> Deoxyinosine. Deoxyadenosine + H2O <=> Deoxyinosine + Ammonia (R02556, EC 3.5.4.4). Catalysed by adenosine deaminase: add.
  ATP <=> dATP. ATP + Formate <=> dATP + CO2 + H2O (R11634, EC 1.1.98.6). Catalysed by ribonucleoside-triphosphate reductase (formate): Q9293_14725.
  IMP <=> Hypoxanthine. IMP + Diphosphate <=> Hypoxanthine + 5-Phospho-alpha-D-ribose 1-diphosphate (R01132, EC 2.4.2.8). Catalysed by hypoxanthine phosphoribosyltransferase: hpt.
  Dimethylallyl diphosphate <=> tRNA containing 6-isopentenyladenosine. Dimethylallyl diphosphate + tRNA adenine <=> Diphosphate + tRNA containing 6-isopentenyladenosine (R01122, EC 2.5.1.75). Catalysed by tRNA dimethylallyltransferase: miaA (Q9293_03750).
  3-Methyl-2-oxobutanoic acid <=> L-Valine. L-Valine + Pyruvate <=> 3-Methyl-2-oxobutanoic acid + L-Alanine (R01215, EC 2.6.1.66). Catalysed by alanine-synthesizing transaminase: Q9293_04415.
  3-Methyl-2-oxobutanoic acid <=> [Dihydrolipoyllysine-residue (2-methylpropanoyl)transferase] S-(2-methylpropanoyl)dihydrolipoyllysine. 3-Methyl-2-oxobutanoic acid + Enzyme N6-(lipoyl)lysine <=> [Dihydrolipoyllysine-residue (2-methylpropanoyl)transferase] S-(2-methylpropanoyl)dihydrolipoyllysine + CO2 (R01701, EC 1.2.4.4). Catalysed by 2-oxoisovalerate dehydrogenase E1 component: Q9293_04050.
  2-Oxobutanoate <=> 2-(alpha-Hydroxypropyl)thiamine diphosphate. 2-Oxobutanoate + Thiamin diphosphate <=> 2-(alpha-Hydroxypropyl)thiamine diphosphate + CO2 (R10996, EC 1.2.4.4). Catalysed by 2-oxoisovalerate dehydrogenase E1 component: Q9293_04050.
  2-(alpha-Hydroxypropyl)thiamine diphosphate <=> Enzyme N6-(S-propyldihydrolipoyl)lysine. 2-(alpha-Hydroxypropyl)thiamine diphosphate + Enzyme N6-(lipoyl)lysine <=> Enzyme N6-(S-propyldihydrolipoyl)lysine + Thiamin diphosphate (R10997, EC 1.2.4.4). Catalysed by 2-oxoisovalerate dehydrogenase E1 component: Q9293_04050.
  (S)-3-Methyl-2-oxopentanoic acid <=> [Dihydrolipoyllysine-residue (2-methylpropanoyl)transferase] S-(2-methylbutanoyl)dihydrolipoyllysine. (S)-3-Methyl-2-oxopentanoic acid + Enzyme N6-(lipoyl)lysine <=> [Dihydrolipoyllysine-residue (2-methylpropanoyl)transferase] S-(2-methylbutanoyl)dihydrolipoyllysine + CO2 (R04225, EC 1.2.4.4). Catalysed by 2-oxoisovalerate dehydrogenase E1 component: Q9293_04050.
  (S)-3-Methyl-2-oxopentanoic acid <=> (S)-2-Methylbutanoyl-CoA. (S)-3-Methyl-2-oxopentanoic acid + CoA + 2 Oxidized ferredoxin <=> (S)-2-Methylbutanoyl-CoA + CO2 + 2 Reduced ferredoxin + H+ (R08567, EC 1.2.7.7). Catalysed by 2-oxoisovalerate ferredoxin oxidoreductase alpha subunit: vorB (Q9293_11035).
  D-Fructose 1-phosphate <=> Glycerone phosphate. D-Fructose 1-phosphate <=> Glycerone phosphate + D-Glyceraldehyde (R02568, EC 4.1.2.13). Catalysed by fructose-bisphosphate aldolase, class II: fbaA; fructose-bisphosphate aldolase, class I: Q9293_09955.
  alpha-D-Glucose <=> beta-D-Glucose (R01602, EC 5.1.3.3). Catalysed by aldose 1-epimerase: Q9293_14680.
  beta-D-Glucose <=> beta-D-Glucose 6-phosphate. ATP + beta-D-Glucose <=> ADP + beta-D-Glucose 6-phosphate (R01600, EC 2.7.1.2). Catalysed by glucokinase: Q9293_18475; glucokinase: Q9293_00905, Q9293_02890, Q9293_03350, Q9293_09010, Q9293_11985, Q9293_14415, Q9293_14935.
  CTP <=> CMP. CTP + H2O <=> CMP + Diphosphate (R00515, EC 3.6.1.9, 3.6.1.-). Catalysed by nucleoside triphosphate diphosphatase: mazG; nucleoside triphosphate pyrophosphatase: Q9293_16335.
  CMP <=> Cytidine. CMP + H2O <=> Cytidine + Orthophosphate (R00511, EC 3.1.3.5). Catalysed by 5'-nucleotidase: Q9293_07650, Q9293_10545; 5'/3'-nucleotidase: surE.
  Cytidine <=> Uridine. Cytidine + H2O <=> Uridine + Ammonia (R01878, EC 3.5.4.5). Catalysed by cytidine deaminase: Q9293_01345.
  Cytidine <=> Cytosine. Cytidine + Orthophosphate <=> Cytosine + alpha-D-Ribose 1-phosphate (R02296, EC 2.4.2.2). Catalysed by pyrimidine-nucleoside phosphorylase: Q9293_01125.
  CMP <=> Cytidine. ATP + Cytidine <=> ADP + CMP (R00513, EC 2.7.1.48). Catalysed by uridine kinase: udk (Q9293_09410).
  CMP <=> Cytidine. UTP + Cytidine <=> UDP + CMP (R00516). Catalysed by uridine kinase: udk.
  CMP <=> Cytidine. GTP + Cytidine <=> GDP + CMP (R00517, EC 2.7.1.48). Catalysed by uridine kinase: udk.
  CMP <=> Cytidine. dATP + Cytidine <=> dADP + CMP (R01548). Catalysed by uridine kinase: udk.
  CMP <=> Cytidine. dGTP + Cytidine <=> dGDP + CMP (R02091). Catalysed by uridine kinase: udk.
  CMP <=> Cytidine. dCTP + Cytidine <=> dCDP + CMP (R02371). Catalysed by uridine kinase: udk.
  CMP <=> Cytidine. dUTP + Cytidine <=> dUDP + CMP (R02372). Catalysed by uridine kinase: udk.
  CDP <=> CMP. ATP + CMP <=> ADP + CDP (R00512, EC 2.7.4.25). Catalysed by CMP/dCMP kinase: cmk (Q9293_04225).
  dCTP <=> dUTP. dCTP + H2O <=> dUTP + Ammonia (R02325, EC 3.5.4.13). Catalysed by dCTP deaminase: dcd (Q9293_02630).
  dUDP <=> dUMP. ATP + dUMP <=> ADP + dUDP (R02098, EC 2.7.4.9). Catalysed by dTMP kinase: tmk.
  dUMP <=> dCMP. dCMP + H2O <=> dUMP + Ammonia (R01663, EC 3.5.4.12). Catalysed by dCMP deaminase: Q9293_04780.
  dUTP <=> UTP. UTP + Formate <=> dUTP + CO2 + H2O (R11635, EC 1.1.98.6). Catalysed by ribonucleoside-triphosphate reductase (formate): Q9293_14725.
  CTP <=> dCTP. CTP + Formate <=> dCTP + CO2 + H2O (R11636, EC 1.1.98.6). Catalysed by ribonucleoside-triphosphate reductase (formate): Q9293_14725.
  L-Lysine <=> (3S)-3,6-Diaminohexanoate (R00461, EC 5.4.3.2). Catalysed by lysine 2,3-aminomutase: ablA (Q9293_15625).
  (3S,5S)-3,5-Diaminohexanoate <=> (S)-5-Amino-3-oxohexanoic acid. (3S,5S)-3,5-Diaminohexanoate + H2O + NAD+ <=> (S)-5-Amino-3-oxohexanoic acid + Ammonia + NADH + H+ (R03349, EC 1.4.1.11). Catalysed by L-erythro-3,5-diaminohexanoate dehydrogenase: Q9293_15635.
  (S)-5-Amino-3-oxohexanoic acid <=> L-3-Aminobutyryl-CoA. (S)-5-Amino-3-oxohexanoic acid + Acetyl-CoA <=> L-3-Aminobutyryl-CoA + Acetoacetate (R10564, EC 2.3.1.247). Catalysed by 3-keto-5-aminohexanoate cleavage enzyme: Q9293_15630.
  L-Serine <=> Dehydroalanine. L-Serine <=> Dehydroalanine + H2O (R00590, EC 4.3.1.17). Catalysed by L-serine dehydratase: Q9293_06620.
  L-Serine <=> 5,10-Methylenetetrahydromethanopterin. L-Serine + 5,6,7,8-Tetrahydromethanopterin <=> 5,10-Methylenetetrahydromethanopterin + Glycine + H2O (R09099, EC 2.1.2.1). Catalysed by glycine hydroxymethyltransferase: glyA.
  Chitobiose <=> N-Acetyl-D-glucosamine. Chitobiose + H2O <=> 2 N-Acetyl-D-glucosamine (R00022, EC 3.2.1.52). Catalysed by hexosaminidase: Q9293_08905.
  Uroporphyrinogen I <=> Coproporphyrinogen I. Uroporphyrinogen I <=> Coproporphyrinogen I + 4 CO2 (R04972, EC 4.1.1.37). Catalysed by uroporphyrinogen decarboxylase: hemE.
  Hydroxyproline <=> L-1-Pyrroline-3-hydroxy-5-carboxylate. Hydroxyproline + NAD+ <=> L-1-Pyrroline-3-hydroxy-5-carboxylate + NADH + H+ (R03291, EC 1.5.1.2). Catalysed by pyrroline-5-carboxylate reductase: proC.
  Hydroxyproline <=> L-1-Pyrroline-3-hydroxy-5-carboxylate. Hydroxyproline + NADP+ <=> L-1-Pyrroline-3-hydroxy-5-carboxylate + NADPH + H+ (R03293, EC 1.5.1.2). Catalysed by pyrroline-5-carboxylate reductase: proC.
  Hydroxyproline <=> (S)-1-Pyrroline-5-carboxylate. Hydroxyproline <=> (S)-1-Pyrroline-5-carboxylate + H2O (R11819, EC 4.2.1.172). Catalysed by trans-4-hydroxy-L-proline dehydratase: Q9293_04450.
  alpha-D-Ribose 1-phosphate <=> D-Ribose 5-phosphate (R01057, EC 5.4.2.2). Catalysed by phosphoglucomutase: Q9293_10375.
  UMP <=> UTP. UTP + H2O <=> UMP + Diphosphate (R00662, EC 3.6.1.9, 3.6.1.-). Catalysed by nucleoside triphosphate diphosphatase: mazG; nucleoside triphosphate pyrophosphatase: Q9293_16335; UTP pyrophosphatase: Q9293_06375.
  UMP <=> Uridine. UMP + H2O <=> Uridine + Orthophosphate (R00963, EC 3.1.3.5). Catalysed by 5'-nucleotidase: Q9293_07650, Q9293_10545; 5'/3'-nucleotidase: surE.
  UMP <=> Uracil. UMP + Diphosphate <=> Uracil + 5-Phospho-alpha-D-ribose 1-diphosphate (R00966, EC 2.4.2.9). Catalysed by uracil phosphoribosyltransferase: upp (Q9293_00475); pyrimidine operon attenuation protein / uracil phosphoribosyltransferase: pyrR (Q9293_13505).
  UMP <=> Uridine. UTP + Uridine <=> UDP + UMP (R00967). Catalysed by uridine kinase: udk.
  UMP <=> Uridine. GTP + Uridine <=> GDP + UMP (R00968, EC 2.7.1.48). Catalysed by uridine kinase: udk.
  UMP <=> Uridine. ITP + Uridine <=> IDP + UMP (R00970). Catalysed by uridine kinase: udk.
  UMP <=> Uridine. dGTP + Uridine <=> dGDP + UMP (R01880). Catalysed by uridine kinase: udk.
  UMP <=> Uridine. dTTP + Uridine <=> dTDP + UMP (R02097). Catalysed by uridine kinase: udk.
  UMP <=> Uridine. dCTP + Uridine <=> dCDP + UMP (R02327). Catalysed by uridine kinase: udk.
  UMP <=> Uridine. dUTP + Uridine <=> dUDP + UMP (R02332). Catalysed by uridine kinase: udk.
  Thiamin diphosphate <=> Thiamin monophosphate. Thiamin diphosphate + H2O <=> Thiamin monophosphate + Orthophosphate (R00615, EC 3.6.1.-). Catalysed by ribosome biogenesis GTPase / thiamine phosphate phosphatase: rsgA.
  Thiamin diphosphate <=> Thiamin triphosphate. Thiamin diphosphate + ADP <=> Thiamin triphosphate + AMP (R11319, EC 2.7.4.3). Catalysed by adenylate kinase: Q9293_17320.

This pathway is Metabolic pathways - Geothrix sp. PMB-07.
KEGG pathway gep01100
